bin26.fa_assembly.RAST.mdl (vicru93/Community-scale-metabolic-modelling-in-AD): Citrate cycle (TCA cycle)
Organism: an organism or community that the file does not name
7 reactions and 10 genes.
The model file names no subsystems; reactions are grouped by the subsystem or pathway that their identifiers have in BiGG, VMH, KEGG or MetaCyc, so a group may be only a fragment of its pathway.

1. (S)-malate hydro-lyase (fumarate-forming) (rxn00799_c0), EC 4.2.1.2
   L-Malate <-> H2O + Fumarate  (cytosol)
   Genes: bin26.fa_assembly.RAST.CDS.258 or bin26.fa_assembly.RAST.CDS.257
   Rhea 12463; KEGG R01082; MetaNetX MNXR99705

2. Isocitrate:NADP+ oxidoreductase (decarboxylating) (rxn01387_c0), EC 1.1.1.42
   NADP + Isocitrate <-> NADPH + H+ + Oxalosuccinate  (cytosol)
   Genes: bin26.fa_assembly.RAST.CDS.2513_mRNA and bin26.fa_assembly.RAST.CDS.2513
   KEGG R01899; MetaNetX MNXR105340

3. oxalosuccinate carboxy-lyase (2-oxoglutarate-forming) (rxn00199_c0), EC 1.1.1.42, 4.1.1.-
   H+ + Oxalosuccinate -> CO2 + 2-Oxoglutarate  (cytosol)
   Genes: bin26.fa_assembly.RAST.CDS.2513_mRNA and bin26.fa_assembly.RAST.CDS.2513
   Rhea 19384; KEGG R00268; MetaNetX MNXR105305

4. isocitrate hydro-lyase (cis-aconitate-forming) (rxn01388_c0), EC 4.2.1.3
   Isocitrate <-> H2O + cis-Aconitate  (cytosol)
   Genes: bin26.fa_assembly.RAST.CDS.1644_mRNA and bin26.fa_assembly.RAST.CDS.1644
   Rhea 22147; KEGG R01900; MetaNetX MNXR95387

5. citrate hydro-lyase (cis-aconitate-forming) (rxn00974_c0), EC 4.2.1.3, 4.2.1.4
   Citrate <-> H2O + cis-Aconitate  (cytosol)
   Genes: bin26.fa_assembly.RAST.CDS.1644_mRNA and bin26.fa_assembly.RAST.CDS.1644
   Rhea 10231; KEGG R01325; MetaNetX MNXR95386

6. acetyl-CoA:oxaloacetate C-acetyltransferase (thioester-hydrolysing) (rxn00256_c0), EC 2.3.3.16, 2.3.3.1, 4.1.3.7, 2.3.3.3
   H2O + Acetyl-CoA + Oxaloacetate -> CoA + H+ + Citrate  (cytosol)
   Genes: bin26.fa_assembly.RAST.CDS.1642 and bin26.fa_assembly.RAST.CDS.1177 and bin26.fa_assembly.RAST.CDS.1177_mRNA and bin26.fa_assembly.RAST.CDS.1642_mRNA
   Rhea 16846, 16848; KEGG R00351; MetaNetX MNXR96920

7. Succinate:CoA ligase (ADP-forming) (rxn00285_c0), EC 6.2.1.5
   ATP + CoA + Succinate -> ADP + Phosphate + Succinyl-CoA  (cytosol)
   Rhea 17664; KEGG R00405; MetaNetX MNXR104635

Genes: bin26.fa_assembly.RAST.CDS.2513_mRNA, bin26.fa_assembly.RAST.CDS.2513, bin26.fa_assembly.RAST.CDS.258, bin26.fa_assembly.RAST.CDS.257, bin26.fa_assembly.RAST.CDS.1644_mRNA, bin26.fa_assembly.RAST.CDS.1644, bin26.fa_assembly.RAST.CDS.1642, bin26.fa_assembly.RAST.CDS.1177, bin26.fa_assembly.RAST.CDS.1177_mRNA, bin26.fa_assembly.RAST.CDS.1642_mRNA